Chlorocyclohexane and chlorobenzene degradation in Streptococcus pneumoniae TIGR4
Subsystem of 170187.11 (emmamglass/PATHGENN), a genome-scale metabolic model of Streptococcus pneumoniae TIGR4. It holds 11 reactions and 4 genes.
The model file names no subsystems; reactions are grouped by the subsystem or pathway that their identifiers have in BiGG, VMH, KEGG or MetaCyc, so a group may be only a fragment of its pathway.
Identifiers like llu:AKJ09_01258 are KEGG genes, often of other species, which seem to stand in for this genome's matching genes.

reaction | equation | compartment | EC | gene rule | PMID
4-carboxymethylenebut-2-en-4-olide lactonohydrolase | trans-4-Carboxymethylenebut-2-en-4-olide + H2O <=> Maleylacetate + H+ | cytosol | 3.1.1.45 | llu:AKJ09_01258 | -
4-Carboxymethylenebut-2-en-4-olide lactonohydrolase | 4-Carboxymethylenebut-2-en-4-olide + H2O <=> H+ + Maleylacetate | cytosol | 3.1.1.45 | llu:AKJ09_01258 | -
4-carboxymethylenebut-2-en-4-olide lactonohydrolase | 2,5-Dichloro-carboxymethylenebut-2-en-4-olide + H2O => 2,5-Dichloro-4-oxohex-2-enedioate + H+ | cytosol | 3.1.1.45 | llu:AKJ09_01258 | -
2,3,5-trichlorodienelactone lactonohydrolase | 2,3,5-Trichlorodienelactone + H2O => 2,3,5-Trichloromaleylacetate + H+ | cytosol | 3.1.1.45 | llu:AKJ09_01258 | -
Protoanemonin lactonohydrolase | Protoanemonin + H2O <=> cis-Acetylacrylate + H+ | cytosol | 3.1.1.45 | llu:AKJ09_01258 | -
rxn03706 | 4-Chlorocatechol + O2 => 5-Chloro-2-hydroxymuconic semialdehyde + H+ | cytosol | 1.13.11.2 | spn:SP_0073 | -
Chloroacetic acid halidohydrolase | Chloroacetic acid + H2O <=> H+ + Cl- + Glycolate | cytosol | 3.8.1.2, 3.8.1.3 | bcir:C2I06_20200 | -
LINB2-RXN | 2,4,5-Trichloro-2,5-cyclohexadiene-1-ol + H2O <=> 2,5-Dichloro-2,5-cyclohexadiene-1,4-diol + H+ + Cl- | cytosol | 3.8.1.5 | dia:Dtpsy_1592 | -
1,3,4,6-Tetrachloro-1,4-cyclohexadiene chlorohydrolase | 1,3,4,6-Tetrachloro-1,4-cyclohexadiene + H2O <=> H+ + Cl- + 2,4,5-Trichloro-2,5-cyclohexadiene-1-ol | cytosol | 3.8.1.5 | dia:Dtpsy_1592 | -
beta-hexachlorocyclohexane halidohydrolase | beta-BHC + H2O <=> beta-2,3,4,5,6-Pentachlorocyclohexanol + H+ + Cl- | cytosol | 3.8.1.5 | dia:Dtpsy_1592 | -
beta-2,3,4,5,6-Pentachlorocyclohexanol halidohydrolase | H2O + beta-2,3,4,5,6-Pentachlorocyclohexanol <=> beta-2,3,5,6-Tetrachloro-1,4-cyclohexanediol + H+ + Cl- | cytosol | 3.8.1.5 | dia:Dtpsy_1592 | -